# Two-component system - Rhizobium sp. WYJ-E13
KEGG pathway rhiw02020
Organism: Rhizobium sp. WYJ-E13 (Prokaryotes > Bacteria > Alphaproteobacteria > Rhizobium)
Genes are placed on KEGG's reference pathway by orthology. The organism may not use every step.
Class: Environmental Information Processing > Signal transduction

Two-component signal transduction systems enable bacteria to sense, respond, and adapt to changes in their environment or in their intracellular state. Each two-component system consists of a sensor protein-histidine kinase (HK) and a response regulator (RR). In the prototypical two-component pathway, the sensor HK phosphorylates its own conserved His residue in response to a signal(s) in the environment. Subsequently, the phosphoryl group of HK is transferred onto a specific Asp residue on the RR. The activated RR can then effect changes in cellular physiology, often by regulating gene expression. Two-component pathways thus often enable cells to sense and respond to stimuli by inducing changes in transcription.

## Interactions and regulation (reference wiring, genes placed by orthology)
* Orthophosphate is linked to phoR (relation type not given).
* phoR activates phoB by phosphorylation.
* Potassium cation is linked to KQ933_13460 [envZ] (relation type not given).
* KQ933_13460 [envZ] activates KQ933_13465 [ompR] by phosphorylation.
* Potassium cation activates KQ933_27375 [kdpD].
* KQ933_27375 [kdpD] activates KQ933_27380 [kdpE] by phosphorylation.
* KQ933_27380 [kdpE] induces expression of kdpA, kdpB and kdpC.
* KQ933_16720 [tctE] activates KQ933_16715 [tctD] by phosphorylation.
* KQ933_16715 [tctD] induces expression of KQ933_15785 [tctA]/KQ933_16690 [tctA], KQ933_15790 [tctB]/KQ933_16695 [tctB] and KQ933_15795 [tctC]/KQ933_16700 [tctC].
* KQ933_00165 [glnD] activates KQ933_07130 [glnB].
* KQ933_07130 [glnB] activates KQ933_06855 [glnL].
* KQ933_06855 [glnL] activates ntrC by phosphorylation.
* ntrC induces expression of glnA group (glnA, glnT, KQ933_01560 [glnA], KQ933_04030 [glnA], KQ933_12870 [glnA], KQ933_13970 [glnA]).
* Nitrogen is linked to KQ933_06855 [glnL] and KQ933_06865 [ntrY] (relation type not given).
* KQ933_06865 [ntrY] activates KQ933_06870 [ntrX] by phosphorylation.
* Succinate/(S)-Malate/L-Aspartate is linked to KQ933_15810 [dctB]/KQ933_24565 [dctB] (relation type not given).
* KQ933_15810 [dctB]/KQ933_24565 [dctB] activates KQ933_15805 [dctD]/KQ933_24570 [dctD] by phosphorylation.
* KQ933_15805 [dctD]/KQ933_24570 [dctD] induces expression of KQ933_24560 [dctA].
* KQ933_19740 [chvG] activates KQ933_19745 [chvI] by phosphorylation.
* The complex of KQ933_01225 [cheA]/KQ933_16335 [cheA] + KQ933_00265 [mcp] group (KQ933_00265 [mcp], KQ933_00280 [mcp], KQ933_00390 [mcp], KQ933_00800 [mcp], KQ933_01210 [mcp], KQ933_01575 [mcp], KQ933_01580 [mcp], KQ933_02310 [mcp], KQ933_02315 [mcp], KQ933_02420 [mcp], KQ933_03560 [mcp], KQ933_09050 [mcp], KQ933_09665 [mcp], KQ933_12575 [mcp], KQ933_16070 [mcp], KQ933_16310 [mcp], KQ933_16315 [mcp], KQ933_16320 [mcp], KQ933_16325 [mcp], KQ933_23115 [mcp], KQ933_23315 [mcp], KQ933_23715 [mcp], KQ933_24970 [mcp], KQ933_30350 [mcp]) + KQ933_01230 [cheW] group (KQ933_01230 [cheW], KQ933_12580 [cheW], KQ933_16305 [cheW], KQ933_16330 [cheW], KQ933_18100 [cheW]) activates cheY1 group (cheY1, KQ933_01245 [cheY], KQ933_14905 [cheY], KQ933_16340 [cheY]) and cheB/KQ933_16295 [cheB]/KQ933_30790 [cheB] by phosphorylation.
* cheB/KQ933_16295 [cheB]/KQ933_30790 [cheB] inhibits KQ933_00265 [mcp] group by demethylation.
* cheR/KQ933_16300 [cheR]/KQ933_30795 [cheR] activates KQ933_00265 [mcp] group by methylation.
* KQ933_03540 [divJ] activates KQ933_05330 [pleD] and KQ933_05325 [divK] by phosphorylation.
* KQ933_05325 [divK] activates KQ933_03895 [pleC]/KQ933_08795 [pleC].
* KQ933_05325 [divK] indirectly inhibits KQ933_08120 [cckA].
* KQ933_08120 [cckA] activates KQ933_14910 [chpT] by phosphorylation.
* KQ933_14910 [chpT] inhibits cpdR1 by phosphorylation.
* KQ933_14910 [chpT] activates ctrA by phosphorylation.
* KQ933_03895 [pleC]/KQ933_08795 [pleC] activates KQ933_05330 [pleD] by phosphorylation.
* KQ933_05330 [pleD] is linked to 3',5'-Cyclic diGMP (relation type not given).
* Oxygen is linked to KQ933_25855 [fixL] (relation type not given).
* KQ933_25855 [fixL] activates KQ933_25850 [fixJ] by phosphorylation.
* KQ933_25850 [fixJ] induces expression of KQ933_25835 [fixK].
* KQ933_14235 [rpfG] acts indirectly on rpoN.
* KQ933_19860 [regB] activates KQ933_19855 [regA]/KQ933_31950 [regA] by phosphorylation.
* KQ933_19855 [regA]/KQ933_31950 [regA] induces expression of KQ933_20285 [CYC]/KQ933_23710 [CYC]/KQ933_26445 [CYC], petA, KQ933_13620 [CYTB], KQ933_13615 [CYC1], ccoN, ccoO, KQ933_28900 [ccoQ], ccoP, KQ933_24390 [cydA]/KQ933_31930 [cydA], cydB and cydX.

## Genes
* phoR (KQ933_00715): (GenBank) phosphate regulon sensor histidine kinase PhoR [K07636; EC 2.7.13.3]
* phoB (KQ933_00745): (GenBank) phosphate regulon transcriptional regulator PhoB [K07657]
* KQ933_00720: substrate-binding domain-containing protein [K02040]
* pstS (KQ933_05080): (GenBank) phosphate ABC transporter substrate-binding protein PstS [K02040]
* KQ933_13460: HAMP domain-containing protein [K07638; EC 2.7.13.3]
* KQ933_13465: response regulator transcription factor [K07659]
* KQ933_02850: DegQ family serine endoprotease [K04771; EC 3.4.21.107]
* KQ933_03875: Do family serine endopeptidase [K04771; EC 3.4.21.107]
* KQ933_12345: Do family serine endopeptidase [K04771; EC 3.4.21.107]
* KQ933_29710: trypsin-like peptidase domain-containing protein [K04771; EC 3.4.21.107]
* KQ933_03965: efflux RND transporter periplasmic adaptor subunit [K07799]
* KQ933_29310: efflux RND transporter periplasmic adaptor subunit [K07799]
* KQ933_03960: efflux RND transporter permease subunit [K07788]
* KQ933_29315: efflux RND transporter permease subunit [K07788]
* KQ933_01375: flagellin [K02406]
* KQ933_01380: flagellin [K02406]
* KQ933_01385: flagellin [K02406]
* KQ933_01390: flagellin [K02406]
* KQ933_07345: flagellin [K02406]
* KQ933_08995: flagellin [K02406]
* KQ933_09020: flagellin [K02406]
* KQ933_12460: flagellin C [K02406]
* KQ933_19510: flagellin [K02406]
* motA (KQ933_01300): (GenBank) flagellar motor stator protein MotA [K02556]
* KQ933_27375: sensor histidine kinase KdpD [K07646; EC 2.7.13.3]
* KQ933_27380: response regulator transcription factor [K07667]
* kdpA (KQ933_27355): (GenBank) potassium-transporting ATPase subunit KdpA [K01546]
* kdpB (KQ933_27365): (GenBank) potassium-transporting ATPase subunit KdpB [K01547; EC 7.2.2.6]
* kdpC (KQ933_27370): (GenBank) potassium-transporting ATPase subunit KdpC [K01548]
* KQ933_16720: sensor histidine kinase N-terminal domain-containing protein [K07649; EC 2.7.13.3]
* KQ933_16715: response regulator transcription factor [K07774]
* KQ933_15785: tripartite tricarboxylate transporter permease [K07793]
* KQ933_16690: tripartite tricarboxylate transporter permease [K07793]
* KQ933_15790: tripartite tricarboxylate transporter TctB family protein [K07794]
* KQ933_16695: tripartite tricarboxylate transporter TctB family protein [K07794]
* KQ933_15795: tripartite tricarboxylate transporter substrate binding protein BugD [K07795]
* KQ933_16700: tripartite tricarboxylate transporter substrate binding protein [K07795]
* KQ933_04975: COX15/CtaA family protein [K02259; EC 1.17.99.9]
* dnaA (KQ933_00005): (GenBank) chromosomal replication initiator protein DnaA [K02313]
* mprF (KQ933_16120): (GenBank) bifunctional lysylphosphatidylglycerol flippase/synthetase MprF [K14205; EC 2.3.2.3]
* KQ933_19740: sensor histidine kinase [K14980; EC 2.7.13.3]
* KQ933_19745: response regulator transcription factor [K14981]
* KQ933_19390: CoA ester lyase [K01644; EC 4.1.3.34]
* KQ933_24220: CoA ester lyase [K01644; EC 4.1.3.34]
* KQ933_32130: NAD-dependent malic enzyme [K00027; EC 1.1.1.38]
* KQ933_23005: response regulator transcription factor [K07684]
* KQ933_26550: response regulator transcription factor [K07684]
* KQ933_19120: LuxR family transcriptional regulator [K07782]
* KQ933_03615: beta-lactamase [K01467; EC 3.5.2.6]
* KQ933_25535: fatty acid desaturase [K10255; EC 1.14.19.23, 1.14.19.45]
* KQ933_17675: Flp family type IVb pilin [K02651]
* KQ933_20810: Flp family type IVb pilin [K02651]
* cpaB (KQ933_20820): (GenBank) Flp pilus assembly protein CpaB [K02279]
* KQ933_20825: type II and III secretion system protein family protein [K02280]
* KQ933_20835: CpaE family protein [K02282]
* KQ933_20840: CpaF family protein [K02283; EC 7.4.2.8]
* KQ933_20845: type II secretion system F family protein [K12510]
* KQ933_20850: type II secretion system F family protein [K12511]
* KQ933_00165: [protein-PII] uridylyltransferase [K00990; EC 2.7.7.59]
* KQ933_07130: P-II family nitrogen regulator [K04751]
* KQ933_06855: nitrogen regulation protein NR(II) [K07708; EC 2.7.13.3]
* ntrC (KQ933_06860): (GenBank) nitrogen regulation protein NR(I) [K07712]
* KQ933_01560: glutamine synthetase family protein [K01915; EC 6.3.1.2]
* KQ933_04030: glutamine synthetase family protein [K01915; EC 6.3.1.2]
* glnA (KQ933_07125): (GenBank) type I glutamate--ammonia ligase [K01915; EC 6.3.1.2]
* KQ933_12870: glutamine synthetase family protein [K01915; EC 6.3.1.2]
* KQ933_13970: glutamine synthetase beta-grasp domain-containing protein [K01915; EC 6.3.1.2]
* glnT (KQ933_29530): (GenBank) type III glutamate--ammonia ligase [K01915; EC 6.3.1.2]
* KQ933_06865: PAS domain-containing sensor histidine kinase [K13598; EC 2.7.13.3]
* KQ933_06870: sigma-54 dependent transcriptional regulator [K13599]
* KQ933_00955: acetyl-CoA C-acetyltransferase [K00626; EC 2.3.1.9]
* KQ933_19030: acetyl-CoA C-acetyltransferase [K00626; EC 2.3.1.9]
* KQ933_24255: acetyl-CoA C-acyltransferase [K00626; EC 2.3.1.9]
* KQ933_33165: acetyl-CoA C-acetyltransferase [K00626; EC 2.3.1.9]
* KQ933_15810: sensor histidine kinase [K10125; EC 2.7.13.3]
* KQ933_24565: sensor histidine kinase [K10125; EC 2.7.13.3]
* KQ933_15805: sigma-54 dependent transcriptional regulator [K10126]
* KQ933_24570: sigma-54 dependent transcriptional regulator [K10126]
* KQ933_24560: dicarboxylate/amino acid:cation symporter [K11103]
* rpoN (KQ933_00250): (GenBank) RNA polymerase factor sigma-54 [K03092]
* cheR (KQ933_01235): (GenBank) protein-glutamate O-methylesterase CheR [K00575; EC 2.1.1.80]
* KQ933_16300: chemotaxis protein CheR [K00575; EC 2.1.1.80]
* KQ933_30795: protein-glutamate O-methyltransferase CheR [K00575; EC 2.1.1.80]
* KQ933_00265: HAMP domain-containing protein [K03406]
* KQ933_00280: globin-coupled sensor protein [K03406]
* KQ933_00390: HAMP domain-containing protein [K03406]
* KQ933_00800: HAMP domain-containing protein [K03406]
* KQ933_01210: globin-coupled sensor protein [K03406]
* KQ933_01575: HAMP domain-containing protein [K03406]
* KQ933_01580: Cache 3/Cache 2 fusion domain-containing protein [K03406]
* KQ933_02310: cache domain-containing protein [K03406]
* KQ933_02315: cache domain-containing protein [K03406]
* KQ933_02420: methyl-accepting chemotaxis protein [K03406]
* KQ933_03560: methyl-accepting chemotaxis protein [K03406]
* KQ933_09050: methyl-accepting chemotaxis protein [K03406]
* KQ933_09665: HAMP domain-containing methyl-accepting chemotaxis protein [K03406]
* KQ933_12575: HAMP domain-containing protein [K03406]
* KQ933_16070: methyl-accepting chemotaxis protein [K03406]
* KQ933_16310: MCP four helix bundle domain-containing protein [K03406]
* KQ933_16315: HAMP domain-containing protein [K03406]
* KQ933_16320: HAMP domain-containing protein [K03406]
* KQ933_16325: MCP four helix bundle domain-containing protein [K03406]
* KQ933_23115: methyl-accepting chemotaxis protein [K03406]
* KQ933_23315: PAS domain-containing methyl-accepting chemotaxis protein [K03406]
* KQ933_23715: PAS domain-containing protein [K03406]
* KQ933_24970: methyl-accepting chemotaxis protein [K03406]
* KQ933_30350: CHASE3 domain-containing protein [K03406]
* KQ933_01230: chemotaxis protein CheW [K03408]
* KQ933_12580: chemotaxis protein CheW [K03408]
* KQ933_16305: chemotaxis protein CheW [K03408]
* KQ933_16330: chemotaxis protein CheW [K03408]
* KQ933_18100: chemotaxis protein CheW [K03408]
* KQ933_01225: chemotaxis protein CheA [K03407; EC 2.7.13.3]
* KQ933_16335: chemotaxis protein CheA [K03407; EC 2.7.13.3]
* cheY1 (KQ933_01220): (GenBank) chemotaxis response regulator CheY1 [K03413]
* KQ933_01245: response regulator [K03413]
* KQ933_14905: response regulator [K03413]
* KQ933_16340: response regulator [K03413]
* cheB (KQ933_01240): (GenBank) protein-glutamate O-methylesterase CheB [K03412; EC 3.1.1.61, 3.5.1.44]
* KQ933_16295: chemotaxis response regulator protein-glutamate methylesterase [K03412; EC 3.1.1.61, 3.5.1.44]
* KQ933_30790: chemotaxis protein CheB [K03412; EC 3.1.1.61, 3.5.1.44]
* KQ933_03895: PAS domain-containing protein [K07716; EC 2.7.13.3]
* KQ933_08795: HAMP domain-containing histidine kinase [K07716; EC 2.7.13.3]
* KQ933_05330: PleD family two-component system response regulator [K02488; EC 2.7.7.65]
* KQ933_03540: HAMP domain-containing histidine kinase [K11357; EC 2.7.13.3]
* KQ933_05325: response regulator [K11443]
* KQ933_08120: response regulator [K13587; EC 2.7.13.3]
* KQ933_14910: histidine phosphotransferase [K13588]
* ctrA (KQ933_14900): (GenBank) cell cycle two-component system response regulator CtrA [K13584]
* cpdR1 (KQ933_16650): (GenBank) response regulator CpdR1 [K13589]
* KQ933_16880: TRAP transporter substrate-binding protein [K11688]
* KQ933_22990: TRAP transporter substrate-binding protein [K11688]
* KQ933_24610: TRAP transporter substrate-binding protein [K11688]
* KQ933_25485: sialic acid TRAP transporter substrate-binding protein SiaP [K11688]
* KQ933_16870: TRAP transporter small permease subunit [K11689]
* KQ933_23000: TRAP transporter small permease subunit [K11689]
* KQ933_25490: TRAP transporter small permease [K11689]
* KQ933_16875: TRAP transporter large permease subunit [K11690]
* KQ933_22995: TRAP transporter large permease subunit [K11690]
* KQ933_25495: TRAP transporter large permease [K11690]
* KQ933_24605: TRAP transporter large permease subunit [K21393]
* KQ933_25855: PAS domain S-box protein [K14986; EC 2.7.13.3]
* KQ933_25850: response regulator [K14987]
* KQ933_25835: helix-turn-helix domain-containing protein [K15861]
* KQ933_14235: response regulator [K13815]
* KQ933_08040: glutaminase [K01425; EC 3.5.1.2]
* KQ933_19860: ActS/PrrB/RegB family redox-sensitive histidine kinase [K15011; EC 2.7.13.3]
* KQ933_19855: ActR/PrrA/RegA family redox response regulator transcription factor [K15012]
* KQ933_31950: helix-turn-helix domain-containing protein [K15012]
* petA (KQ933_13625): (GenBank) ubiquinol-cytochrome c reductase iron-sulfur subunit [K00411; EC 7.1.1.8]
* KQ933_13620: cytochrome b N-terminal domain-containing protein [K00412]
* KQ933_13615: cytochrome c1 [K00413]
* KQ933_20285: cytochrome c family protein [K08738]
* KQ933_23710: cytochrome c family protein [K08738]
* KQ933_26445: cytochrome c family protein [K08738]
* ccoN (KQ933_28910): (GenBank) cytochrome-c oxidase, cbb3-type subunit I [K00404; EC 7.1.1.9]
* ccoO (KQ933_28905): (GenBank) cytochrome-c oxidase, cbb3-type subunit II [K00405]
* KQ933_28900: cbb3-type cytochrome c oxidase subunit 3 [K00407]
* ccoP (KQ933_28895): (GenBank) cytochrome-c oxidase, cbb3-type subunit III [K00406]
* KQ933_24390: cytochrome ubiquinol oxidase subunit I [K00425; EC 7.1.1.7]
* KQ933_31930: cytochrome ubiquinol oxidase subunit I [K00425; EC 7.1.1.7]
* cydB (KQ933_24385): (GenBank) cytochrome d ubiquinol oxidase subunit II [K00426; EC 7.1.1.7]
* cydB (KQ933_31925): (GenBank) cytochrome d ubiquinol oxidase subunit II [K00426; EC 7.1.1.7]
* cydX (KQ933_24380): (GenBank) cytochrome bd-I oxidase subunit CydX [K00424; EC 7.1.1.7]
* KQ933_04955: polysaccharide export protein [K01991]
* KQ933_25195: polysaccharide export protein [K01991]
* KQ933_25685: SLBB domain-containing protein [K01991]
* KQ933_04960: chain-length determining protein [K16692; EC 2.7.10.3]
* KQ933_20935: glycoside hydrolase family 5 protein [K01179; EC 3.2.1.4]
